One subsystem of iCTH665 (maranasgroup/iCTH669), a genome-scale metabolic model of an organism or community that the file does not name: 15 reactions and 22 genes.
The model file names no subsystems; reactions are grouped by the subsystem or pathway that their identifiers have in BiGG, VMH, KEGG or MetaCyc, so a group may be only a fragment of its pathway.

reaction | equation | compartment | EC | gene rule | PMID
Fructose-bisphosphate aldolase | D fructose 1 6 bisphosphate c <-> Glycerone phosphate c + Glyceraldehyde3 phosphate c | cytosol | 4.1.2.13 | GenBank_fructose__1,6__bisphosphate_aldolase,_class_II_Clo1313_1875 or GenBank_HpcH/HpaI_aldolase_Clo1313_0238 | -
Triose-phosphate isomerase | Glyceraldehyde3 phosphate c <-> Glycerone phosphate c | cytosol | 5.3.1.1 | GenBank_triosephosphate_isomerase_Clo1313_2093 | -
Glyceraldehyde-3-phosphate dehydrogenase | Glyceraldehyde3 phosphate c + NAD_c + Phosphate_c <-> 1 3 Bisphospho D glycerate c + H plus c + NADH_c | cytosol | 1.2.1.12, 1.2.1.59 | GenBank_glyceraldehyde__3__phosphate_dehydrogenase,_type_I_Clo1313_2095 | -
Phosphoglycerate kinase | 1 3 Bisphospho D glycerate c + ADP_c -> 3 Phosphoglycerate c + ATP_c | cytosol | 2.7.2.3 | GenBank_Phosphoglycerate_kinase_Clo1313_2094 | -
Phosphoglycerate mutase | 3 Phosphoglycerate c <-> 2 Phospho D glycerate c | cytosol | 5.4.2.1 | GenBank_proposed_homoserine_kinase_Clo1313_0966 or GenBank_phosphoglycerate_mutase,_2,3__bisphosphoglycerate__independent_Clo1313_2092 or GenBank_metalloenzyme_domain_protein_Clo1313_2745 | -
Enolase | 2 Phospho D glycerate c <-> H2O_c + Phosphoenolpyruvate_c | cytosol | 4.2.1.11 | GenBank_enolase_Clo1313_2090 | -
Phosphoenolpyruvate carboxykinase (GTP) | CO2_c + GDP_c + Phosphoenolpyruvate_c -> GTP_c + Oxaloacetate_c | cytosol | 4.1.1.32 | GenBank_Phosphoenolpyruvate_carboxykinase_GTP_Clo1313_0415 | -
ATP:beta-D-glucose 6-phosphotransferase | D Glucose c + GTP_c -> D glucose 6 phosphate c + GDP_c + H plus c | cytosol | 2.7.1.2 | GenBank_glucokinase,_ROK_family_Clo1313_0489 or GenBank_ROK_family_protein_Clo1313_1831 | -
Glucose-6-phosphate isomerase | D glucose 6 phosphate c <-> D fructose 6 phosphate c | cytosol | 5.3.1.9 | GenBank_Glucose__6__phosphate_isomerase_Clo1313_2015 | -
L-lactate dehydrogenase | H plus c + NADH_c + Pyruvate_c <-> L Lactate c + NAD_c | cytosol | 1.1.1.27 | GenBank_L__lactate_dehydrogenase_Clo1313_1878 or GenBank_L__lactate_dehydrogenase_Clo1313_1160 | -
Alcohol dehydrogenase (ethanol), NADPH-using | Acetaldehyde_c + H plus c + NADPH_c -> Ethanol_c + NADP_c | cytosol | 1.1.1.1, 1.1.1.184, 1.1.1.2, 1.1.1.21, 1.1.1.71 | GenBank_iron__containing_alcohol_dehydrogenase_Clo1313_1798 | -
Glucose-1-phosphate adenylyltransferase | ATP_c + H plus c + Glucose 1 phosphate c -> ADPglucose_c + PPi_c | cytosol | 2.7.7.27 | GenBank_glucose__1__phosphate_adenylyltransferase_Clo1313_0717 or GenBank_glucose__1__phosphate_adenylyltransferase,_GlgD_subunit_Clo1313_0718 or GenBank_glucose__1__phosphate_cytidylyltransferase_Clo1313_0148 | -
Glycogen synthase (ADPGlc) | ADPglucose_c -> ADP_c + H plus c + Glycogen_c | cytosol | 2.4.1.21 | GenBank_glycogen/starch_synthase,_ADP__glucose_type_Clo1313_0974 or GenBank_glycogen/starch_synthase,_ADP__glucose_type_Clo1313_1947 | -
Glycogen phosphorylase | Glycogen_c + Phosphate_c -> Glucose 1 phosphate c | cytosol | 2.4.1.1 | GenBank_alpha__glucan_phosphorylase_Clo1313_1867 | -
ITP:oxaloacetate carboxy-lyase | ITP_c + Oxaloacetate_c <-> IDP_c + Phosphoenolpyruvate_c + CO2_c | cytosol | 4.1.1.32 | GenBank_Phosphoenolpyruvate_carboxykinase_GTP_Clo1313_0415 | -

Genes: GenBank_Phosphoenolpyruvate_carboxykinase_GTP_Clo1313_0415, GenBank_enolase_Clo1313_2090, GenBank_L__lactate_dehydrogenase_Clo1313_1878, GenBank_L__lactate_dehydrogenase_Clo1313_1160, GenBank_iron__containing_alcohol_dehydrogenase_Clo1313_1798, GenBank_glucose__1__phosphate_adenylyltransferase_Clo1313_0717, GenBank_glucose__1__phosphate_adenylyltransferase,_GlgD_subunit_Clo1313_0718, GenBank_glucose__1__phosphate_cytidylyltransferase_Clo1313_0148, GenBank_triosephosphate_isomerase_Clo1313_2093, GenBank_glyceraldehyde__3__phosphate_dehydrogenase,_type_I_Clo1313_2095, GenBank_Phosphoglycerate_kinase_Clo1313_2094, GenBank_proposed_homoserine_kinase_Clo1313_0966, GenBank_phosphoglycerate_mutase,_2,3__bisphosphoglycerate__independent_Clo1313_2092, GenBank_metalloenzyme_domain_protein_Clo1313_2745, GenBank_glucokinase,_ROK_family_Clo1313_0489, GenBank_ROK_family_protein_Clo1313_1831, GenBank_fructose__1,6__bisphosphate_aldolase,_class_II_Clo1313_1875, GenBank_HpcH/HpaI_aldolase_Clo1313_0238, GenBank_glycogen/starch_synthase,_ADP__glucose_type_Clo1313_0974, GenBank_glycogen/starch_synthase,_ADP__glucose_type_Clo1313_1947, GenBank_alpha__glucan_phosphorylase_Clo1313_1867, GenBank_Glucose__6__phosphate_isomerase_Clo1313_2015

Subsystem: Glycolysis / Gluconeogenesis